One subsystem of blankName (saracardoso/Metabolic_Models), a genome-scale metabolic model of Homo sapiens: 62 reactions and 8 genes.

1. MAR00154, EC 3.1.2.2
   H2O + propanoyl-CoA → CoA + H+ + propanoate  (cytosol)
   Genes: ACOT7 or ACOT2 or ACOT9 or BAAT or ACOT4 or ACOT1 or ACOT6
   Evidence: PMID 11013297, 11013297 Closed in the default model.

2. MAR00189, EC 3.1.2.2
   H2O + lauroyl-CoA → CoA + H+ + lauric acid  (cytosol)
   Genes: ACOT7 or ACOT2 or BAAT or ACOT4 or ACOT1 or ACOT6 Closed in the default model.

3. MAR00193, EC 3.1.2.2
   H2O + tridecanoyl-CoA → CoA + H+ + tridecylic acid  (cytosol)
   Genes: ACOT7 or ACOT2 or BAAT or ACOT4 or ACOT1 or ACOT6 Closed in the default model.

4. MAR00197, EC 3.1.2.2
   H2O + myristoyl-CoA → CoA + H+ + myristic acid  (cytosol)
   Genes: ACOT7 or ACOT2 or BAAT or ACOT4 or ACOT1 or ACOT6 Closed in the default model.

5. MAR00201, EC 3.1.2.2
   (9E)-tetradecenoyl-CoA + H2O → (9E)-tetradecenoic acid + CoA + H+  (cytosol)
   Genes: ACOT7 or ACOT2 or BAAT or ACOT4 or ACOT1 or ACOT6 Closed in the default model.

6. MAR00206, EC 3.1.2.2
   (7Z)-tetradecenoyl-CoA + H2O → (7Z)-tetradecenoic acid + CoA + H+  (cytosol)
   Genes: ACOT7 or ACOT2 or BAAT or ACOT4 or ACOT1 or ACOT6 Closed in the default model.

7. MAR00210, EC 3.1.2.2
   5-tetradecenoyl-CoA + H2O → CoA + H+ + physeteric acid  (cytosol)
   Genes: ACOT7 or ACOT2 or BAAT or ACOT4 or ACOT1 or ACOT6 Closed in the default model.

8. MAR00214, EC 3.1.2.2
   H2O + pentadecanoyl-CoA → CoA + H+ + pentadecylic acid  (cytosol)
   Genes: ACOT7 or ACOT2 or BAAT or ACOT4 or ACOT1 or ACOT6 Closed in the default model.

9. MAR00223, EC 3.1.2.2
   H2O + palmitoyl-CoA → CoA + H+ + palmitate  (cytosol)
   Genes: ACOT7 or ACOT2 or BAAT or ACOT4 or ACOT1 or ACOT6 Closed in the default model.

10. MAR00230, EC 3.1.2.2
   H2O + palmitoleoyl-CoA → CoA + H+ + palmitolate  (cytosol)
   Genes: ACOT7 or ACOT2 or BAAT or ACOT4 or ACOT1 or ACOT6 Closed in the default model.

11. MAR00234, EC 3.1.2.2
   7-hexadecenoyl-CoA + H2O → 7-palmitoleic acid + CoA + H+  (cytosol)
   Genes: ACOT7 or ACOT2 or BAAT or ACOT4 or ACOT1 or ACOT6 Closed in the default model.

12. MAR00238, EC 3.1.2.2
   H2O + heptadecanoyl-CoA → CoA + H+ + margaric acid  (cytosol)
   Genes: ACOT7 or ACOT2 or BAAT or ACOT4 or ACOT1 or ACOT6 Closed in the default model.

13. MAR00242, EC 3.1.2.2
   (10Z)-heptadecenoyl-CoA + H2O → (10Z)-heptadecenoic acid + CoA + H+  (cytosol)
   Genes: ACOT7 or ACOT2 or BAAT or ACOT4 or ACOT1 or ACOT6 Closed in the default model.

14. MAR00246, EC 3.1.2.2
   9-heptadecenoyl-CoA + H2O → 9-heptadecylenic acid + CoA + H+  (cytosol)
   Genes: ACOT7 or ACOT2 or BAAT or ACOT4 or ACOT1 or ACOT6 Closed in the default model.

15. MAR00250, EC 3.1.2.2
   H2O + stearoyl-CoA → CoA + H+ + stearate  (cytosol)
   Genes: ACOT7 or ACOT2 or BAAT or ACOT4 or ACOT1 or ACOT6
   Evidence: PMID 10092594, 9153233, 16103133, 16940157, 16103133, 16940157, 10578051, 16103133, 16940157, 16103133, 16940157, 16103133, 16940157, 16940157 Closed in the default model.

16. MAR00256, EC 3.1.2.2
   (13Z)-octadecenoyl-CoA + H2O → (13Z)-octadecenoic acid + CoA + H+  (cytosol)
   Genes: ACOT7 or ACOT2 or BAAT or ACOT4 or ACOT1 or ACOT6 Closed in the default model.

17. MAR00260, EC 3.1.2.2
   cis-vaccenoyl-CoA + H2O → cis-vaccenic acid + CoA + H+  (cytosol)
   Genes: ACOT7 or ACOT2 or BAAT or ACOT4 or ACOT1 or ACOT6 Closed in the default model.

18. MAR00264, EC 3.1.2.2
   H2O + oleoyl-CoA → CoA + H+ + oleate  (cytosol)
   Genes: ACOT7 or ACOT2 or BAAT or ACOT4 or ACOT1 or ACOT6 Closed in the default model.

19. MAR00268, EC 3.1.2.2
   (9E)-octadecenoyl-CoA + H2O → CoA + elaidate + H+  (cytosol)
   Genes: ACOT7 or ACOT2 or BAAT or ACOT4 or ACOT1 or ACOT6 Closed in the default model.

20. MAR00272, EC 3.1.2.2
   (7Z)-octadecenoyl-CoA + H2O → (7Z)-octadecenoic acid + CoA + H+  (cytosol)
   Genes: ACOT7 or ACOT2 or BAAT or ACOT4 or ACOT1 or ACOT6 Closed in the default model.

21. MAR00276, EC 3.1.2.2
   (6Z,9Z)-octadecadienoyl-CoA + H2O → (6Z,9Z)-octadecadienoic acid + CoA + H+  (cytosol)
   Genes: ACOT7 or ACOT2 or BAAT or ACOT4 or ACOT1 or ACOT6 Closed in the default model.

22. MAR00280, EC 3.1.2.2
   H2O + nonadecanoyl-CoA → CoA + H+ + nonadecylic acid  (cytosol)
   Genes: ACOT7 or ACOT2 or BAAT or ACOT4 or ACOT1 or ACOT6 Closed in the default model.

23. MAR00284, EC 3.1.2.2
   eicosanoyl-CoA + H2O → CoA + eicosanoate + H+  (cytosol)
   Genes: ACOT7 or ACOT2 or BAAT or ACOT4 or ACOT1 or ACOT6
   Evidence: PMID 10092594, 9153233, 16103133, 16940157, 16103133, 16940157, 10578051, 16103133, 16940157, 16103133, 16940157, 16103133, 16940157, 16940157 Closed in the default model.

24. MAR00290, EC 3.1.2.2
   (13Z)-eicosenoyl-CoA + H2O → (13Z)-eicosenoic acid + CoA + H+  (cytosol)
   Genes: ACOT7 or ACOT2 or BAAT or ACOT4 or ACOT1 or ACOT6 Closed in the default model.

25. MAR00294, EC 3.1.2.2
   (11Z)-eicosenoyl-CoA + H2O → cis-gondoic acid + CoA + H+  (cytosol)
   Genes: ACOT7 or ACOT2 or BAAT or ACOT4 or ACOT1 or ACOT6 Closed in the default model.

26. MAR00298, EC 3.1.2.2
   9-eicosenoyl-CoA + H2O → 9-eicosenoic acid + CoA + H+  (cytosol)
   Genes: ACOT7 or ACOT2 or BAAT or ACOT4 or ACOT1 or ACOT6 Closed in the default model.

27. MAR00302, EC 3.1.2.2
   (8Z,11Z)-eicosadienoyl-CoA + H2O → 8,11-eicosadienoic acid + CoA + H+  (cytosol)
   Genes: ACOT7 or ACOT2 or BAAT or ACOT4 or ACOT1 or ACOT6 Closed in the default model.

28. MAR00306, EC 3.1.2.2
   (5Z,8Z,11Z)-eicosatrienoyl-CoA + H2O → CoA + H+ + mead acid  (cytosol)
   Genes: ACOT7 or ACOT2 or BAAT or ACOT4 or ACOT1 or ACOT6 Closed in the default model.

29. MAR00310, EC 3.1.2.2
   H2O + heneicosanoyl-CoA → CoA + H+ + henicosanoic acid  (cytosol)
   Genes: ACOT7 or ACOT2 or BAAT or ACOT4 or ACOT1 or ACOT6 Closed in the default model.

30. MAR00314, EC 3.1.2.2
   docosanoyl-CoA + H2O → behenic acid + CoA + H+  (cytosol)
   Genes: ACOT7 or ACOT2 or BAAT or ACOT4 or ACOT1 or ACOT6
   Evidence: PMID 10092594, 9153233, 16103133, 16940157, 16103133, 16940157, 10578051, 16103133, 16940157, 16103133, 16940157, 16103133, 16940157, 16940157 Closed in the default model.

31. MAR00320, EC 3.1.2.2
   (13Z)-docosenoyl-CoA + H2O → cis-erucic acid + CoA + H+  (cytosol)
   Genes: ACOT7 or ACOT2 or BAAT or ACOT4 or ACOT1 or ACOT6 Closed in the default model.

32. MAR00324, EC 3.1.2.2
   (11Z)-docosenoyl-CoA + H2O → cis-cetoleic acid + CoA + H+  (cytosol)
   Genes: ACOT7 or ACOT2 or BAAT or ACOT4 or ACOT1 or ACOT6 Closed in the default model.

33. MAR00328, EC 3.1.2.2
   H2O + tricosanoyl-CoA → CoA + H+ + tricosanoic acid  (cytosol)
   Genes: ACOT7 or ACOT2 or BAAT or ACOT4 or ACOT1 or ACOT6 Closed in the default model.

34. MAR00332, EC 3.1.2.2
   H2O + tetracosanoyl-CoA → CoA + H+ + lignocerate  (cytosol)
   Genes: ACOT7 or ACOT2 or BAAT or ACOT4 or ACOT1 or ACOT6
   Evidence: PMID 10092594, 9153233, 16103133, 16940157, 16103133, 16940157, 10578051, 16103133, 16940157, 16103133, 16940157, 16103133, 16940157, 16940157 Closed in the default model.

35. MAR00338, EC 3.1.2.2
   (15Z)-tetracosenoyl-CoA + H2O → CoA + H+ + nervonic acid  (cytosol)
   Genes: ACOT7 or ACOT2 or BAAT or ACOT4 or ACOT1 or ACOT6 Closed in the default model.

36. MAR00342, EC 3.1.2.2
   H2O + hexacosanoyl-CoA → cerotic acid + CoA + H+  (cytosol)
   Genes: ACOT7 or ACOT2 or BAAT or ACOT4 or ACOT1 or ACOT6 Closed in the default model.

37. MAR00346, EC 3.1.2.2
   H2O + hexacosenoyl-CoA → CoA + H+ + ximenic acid  (cytosol)
   Genes: ACOT7 or ACOT2 or BAAT or ACOT4 or ACOT1 or ACOT6 Closed in the default model.

38. MAR00350, EC 3.1.2.2
   H2O + linolenoyl-CoA → CoA + H+ + linolenate  (cytosol)
   Genes: ACOT7 or ACOT2 or BAAT or ACOT4 or ACOT1 or ACOT6 Closed in the default model.

39. MAR00354, EC 3.1.2.2
   (6Z,9Z,12Z,15Z)-octadecatetraenoyl-CoA + H2O → CoA + H+ + stearidonic acid  (cytosol)
   Genes: ACOT7 or ACOT2 or BAAT or ACOT4 or ACOT1 or ACOT6 Closed in the default model.

40. MAR00358, EC 3.1.2.2
   (8Z,11Z,14Z,17Z)-eicosatetraenoyl-CoA + H2O → CoA + H+ + omega-3-arachidonic acid  (cytosol)
   Genes: ACOT7 or ACOT2 or BAAT or ACOT4 or ACOT1 or ACOT6 Closed in the default model.

41. MAR00362, EC 3.1.2.2
   (5Z,8Z,11Z,14Z,17Z)-eicosapentaenoyl-CoA + H2O → CoA + EPA + H+  (cytosol)
   Genes: ACOT7 or ACOT2 or BAAT or ACOT4 or ACOT1 or ACOT6 Closed in the default model.

42. MAR00366, EC 3.1.2.2
   (7Z,10Z,13Z,16Z,19Z)-docosapentaenoyl-CoA + H2O → CoA + DPA + H+  (cytosol)
   Genes: ACOT7 or ACOT2 or BAAT or ACOT4 or ACOT1 or ACOT6 Closed in the default model.

43. MAR00370, EC 3.1.2.2
   (9Z,12Z,15Z,18Z,21Z)-tetracosapentaenoyl-CoA + H2O → (9Z,12Z,15Z,18Z,21Z)-TPA + CoA + H+  (cytosol)
   Genes: ACOT7 or ACOT2 or BAAT or ACOT4 or ACOT1 or ACOT6 Closed in the default model.

44. MAR00374, EC 3.1.2.2
   (6Z,9Z,12Z,15Z,18Z,21Z)-tetracosahexaenoyl-CoA + H2O → (6Z,9Z,12Z,15Z,18Z,21Z)-THA + CoA + H+  (cytosol)
   Genes: ACOT7 or ACOT2 or BAAT or ACOT4 or ACOT1 or ACOT6 Closed in the default model.

45. MAR00378, EC 3.1.2.2
   (4Z,7Z,10Z,13Z,16Z,19Z)-docosahexaenoyl-CoA + H2O → CoA + DHA + H+  (cytosol)
   Genes: ACOT7 or ACOT2 or BAAT or ACOT4 or ACOT1 or ACOT6 Closed in the default model.

46. MAR00382, EC 3.1.2.2
   (11Z,14Z,17Z)-eicosatrienoyl-CoA + H2O → (11Z,14Z,17Z)-eicosatrienoic acid + CoA + H+  (cytosol)
   Genes: ACOT7 or ACOT2 or BAAT or ACOT4 or ACOT1 or ACOT6 Closed in the default model.

47. MAR00386, EC 3.1.2.2
   13,16,19-docosatrienoyl-CoA + H2O → 13,16,19-docosatrienoic acid + CoA + H+  (cytosol)
   Genes: ACOT7 or ACOT2 or BAAT or ACOT4 or ACOT1 or ACOT6 Closed in the default model.

48. MAR00390, EC 3.1.2.2
   10,13,16,19-docosatetraenoyl-CoA + H2O → 10,13,16,19-docosatetraenoic acid + CoA + H+  (cytosol)
   Genes: ACOT7 or ACOT2 or BAAT or ACOT4 or ACOT1 or ACOT6 Closed in the default model.

49. MAR00394, EC 3.1.2.2
   12,15,18,21-tetracosatetraenoyl-CoA + H2O → 12,15,18,21-tetracosatetraenoic acid + CoA + H+  (cytosol)
   Genes: ACOT7 or ACOT2 or BAAT or ACOT4 or ACOT1 or ACOT6 Closed in the default model.

50. MAR00398, EC 3.1.2.2
   H2O + linoleoyl-CoA → CoA + H+ + linoleate  (cytosol)
   Genes: ACOT7 or ACOT2 or BAAT or ACOT4 or ACOT1 or ACOT6 Closed in the default model.

51. MAR00402, EC 3.1.2.2
   gamma-linolenoyl-CoA + H2O → CoA + gamma-linolenate + H+  (cytosol)
   Genes: ACOT7 or ACOT2 or BAAT or ACOT4 or ACOT1 or ACOT6 Closed in the default model.

52. MAR00406, EC 3.1.2.2
   dihomo-gamma-linolenoyl-CoA + H2O → CoA + dihomo-gamma-linolenate + H+  (cytosol)
   Genes: ACOT7 or ACOT2 or BAAT or ACOT4 or ACOT1 or ACOT6 Closed in the default model.

53. MAR00410, EC 3.1.2.2
   arachidonyl-CoA + H2O → arachidonate + CoA + H+  (cytosol)
   Genes: ACOT7 or ACOT2 or BAAT or ACOT4 or ACOT1 or ACOT6 Closed in the default model.

54. MAR00414, EC 3.1.2.2
   (7Z,10Z,13Z,16Z)-docosatetraenoyl-CoA + H2O → adrenic acid + CoA + H+  (cytosol)
   Genes: ACOT7 or ACOT2 or BAAT or ACOT4 or ACOT1 or ACOT6 Closed in the default model.

55. MAR00418, EC 3.1.2.2
   (9Z,12Z,15Z,18Z)-tetracosatetraenoyl-CoA + H2O → (9Z,12Z,15Z,18Z)-TTA + CoA + H+  (cytosol)
   Genes: ACOT7 or ACOT2 or BAAT or ACOT4 or ACOT1 or ACOT6 Closed in the default model.

56. MAR00422, EC 3.1.2.2
   (6Z,9Z,12Z,15Z,18Z)-tetracosapentaenoyl-CoA + H2O → (6Z,9Z,12Z,15Z,18Z)-TPA + CoA + H+  (cytosol)
   Genes: ACOT7 or ACOT2 or BAAT or ACOT4 or ACOT1 or ACOT6 Closed in the default model.

57. MAR00426, EC 3.1.2.2
   (4Z,7Z,10Z,13Z,16Z)-docosapentaenoyl-CoA + H2O → (4Z,7Z,10Z,13Z,16Z)-DPA + CoA + H+  (cytosol)
   Genes: ACOT7 or ACOT2 or BAAT or ACOT4 or ACOT1 or ACOT6 Closed in the default model.

58. MAR00430, EC 3.1.2.2
   (11Z,14Z)-eicosadienoyl-CoA + H2O → (11Z,14Z)-eicosadienoic acid + CoA + H+  (cytosol)
   Genes: ACOT7 or ACOT2 or BAAT or ACOT4 or ACOT1 or ACOT6 Closed in the default model.

59. MAR00434, EC 3.1.2.2
   (13Z,16Z)-docosadienoyl-CoA + H2O → (13Z,16Z)-docosadienoic acid + CoA + H+  (cytosol)
   Genes: ACOT7 or ACOT2 or BAAT or ACOT4 or ACOT1 or ACOT6 Closed in the default model.

60. MAR00438, EC 3.1.2.2
   10,13,16-docosatrienoyl-CoA + H2O → 10,13,16-docosatriynoic acid + CoA + H+  (cytosol)
   Genes: ACOT7 or ACOT2 or BAAT or ACOT4 or ACOT1 or ACOT6 Closed in the default model.

61. MAR03475, EC 3.1.2.27
   acetyl-CoA + H2O → acetate + CoA + H+  (peroxisome)
   Genes: ACOT8
   Evidence: PMID 10092594, 16756494

62. MAR03477
   formyl-CoA + H2O → CoA + formate + H+  (cytosol)
   Evidence: PMID 9166898

Genes: ACOT7, ACOT2, ACOT9, BAAT, ACOT4, ACOT1, ACOT6, ACOT8

Subsystem: Acyl-CoA hydrolysis